Path2Models BMID000000141563: Synthesis and degradation of ketone bodies
Organism: Rhodospirillum centenum (strain ATCC 51521 / SW)
4 reactions and 9 genes.
The model assigns no subsystems; reactions are grouped by the KEGG pathway of their KEGG reaction, so a group may be only a fragment of its pathway. Arrows are two-way because the pipeline did not curate directions.

1. (R)-3-Hydroxybutanoate:NAD+ oxidoreductase (MNXR943_i), EC 1.1.1.30
   (R)-3-hydroxybutanoate + NAD(+) <=> H(+) + NADH(2-) + acetoacetate  (intracellular)
   Genes: RC1_1846 or MetaCyc_GHCM_1826_MONOMER
   KEGG R01361

2. (S)-3-hydroxy-3-methylglutaryl-CoA acetoacetate-lyase (acetyl-CoA-forming) (MNXR2984_i), EC 4.1.3.4
   acetoacetate + acetyl-CoA(4-) <=> (3S)-3-hydroxy-3-methylglutaryl-CoA(5-)  (intracellular)
   Genes: RC1_0377 or MetaCyc_GHCM_365_MONOMER
   KEGG R01360

3. succinyl-CoA:acetoacetate CoA-transferase (MNXR3946_i), EC 2.8.3.5
   acetoacetate + succinyl-CoA(5-) <=> acetoacetyl-CoA(4-) + succinate(2-)  (intracellular)
   Genes: RC1_2504 or RC1_2505
   KEGG R00410

4. Acetyl-CoA:acetyl-CoA C-acetyltransferase (MNXR341_i), EC 2.3.1.16, 2.3.1.9
   CoA + acetoacetyl-CoA(4-) <=> 2 acetyl-CoA(4-)  (intracellular)
   Genes: RC1_0397 or RC1_1744 or RC1_3948
   KEGG R00238